PURINE METABOLISM in an organism or community that the file does not name
Subsystem of AUG15_reduced_model_CF_ZeLa_P2_Bio145 (LewisLabUCSD/iCHO3K), a genome-scale metabolic model of an organism or community that the file does not name. It holds 35 reactions and 29 genes.

- atp c10h12n5o13p3 [cytosol] + amp c10h12n5o7p [peroxisome] ⇌ amp c10h12n5o7p [cytosol] + atp c10h12n5o13p3 [peroxisome]. ATP/AMP transport, peroxisomal, encoded by Slc25a17.
- h2o + amp c10h12n5o7p → phosphate + adenosine in the mitochondrion. Adenosine 5-monophosphate phosphohydrolase (mitochondrial) (EC 3.1.3.5), encoded by Nt5c2 or Nt5c1a or Nt5c3a or Nt5c or Nt5e or Nt5c1b or Nt5m.
- H+ + h2o + adenosine → ammonium + inosine in the cytosol. Adenosine deaminase (EC 3.5.4.4), encoded by Ada.
- phosphate + inosine ⇌ alpha-d-ribose 1-phosphate + hypoxanthine in the cytosol. purine-nucleoside phosphorylase (Inosine) (EC 2.4.2.1, 2.4.2.15), encoded by Pnp.
- phosphate + deoxyinosine ⇌ 2-deoxy-d-ribose 1-phosphate + hypoxanthine in the cytosol. purine-nucleoside phosphorylase (Deoxyinosine) (EC 2.4.2.1, 2.4.2.4), encoded by Pnp.
- phosphate + deoxyadenosine ⇌ adenine + 2-deoxy-d-ribose 1-phosphate in the cytosol. purine-nucleoside phosphorylase (Deoxyadenosine) (EC 2.4.2.1), encoded by Pnp.
- phosphate + deoxyguanosine ⇌ 2-deoxy-d-ribose 1-phosphate + guanine in the cytosol. purine-nucleoside phosphorylase (Deoxyguanosine) (EC 2.4.2.1, 2.4.2.4), encoded by Pnp.
- phosphate + guanosine ⇌ alpha-d-ribose 1-phosphate + guanine in the cytosol. purine-nucleoside phosphorylase (Guanosine) (EC 2.4.2.1, 2.4.2.15), encoded by Pnp.
- h2o + o2 + hypoxanthine → hydrogen peroxide + xanthine in the cytosol. xanthine oxidase (hypoxanthine) (EC 1.17.3.2), encoded by Xdh.
- h2o + NAD+ + xanthine → H+ + NADH + urate c5h4n4o3 in the cytosol. xanthine dehydrogenase (EC 1.17.1.4), encoded by Xdh.
- hydrogen peroxide + urate c5h4n4o3 ⇌ urea ch4n2o + alloxan in the cytosol. RE2888, encoded by Tpo or Prdx6.
- h2o + o2 + xanthine → hydrogen peroxide + urate c5h4n4o3 in the cytosol. xanthine  oxidase (EC 1.17.3.2), encoded by Xdh.
- H+ + h2o + adenosine → ammonium + inosine in the extracellular space. Adenosine deaminase, extracellular (EC 3.5.4.4), encoded by Ada.
- h2o + l-glutamine + 5-phospho-alpha-d-ribose 1-diphosphate → diphosphate + l-glutamate(1-) + 5-phospho-beta-d-ribosylamine in the cytosol. glutamine phosphoribosyldiphosphate amidotransferase (EC 2.4.2.14), encoded by Ppat.
- atp c10h12n5o13p3 + glycine + 5-phospho-beta-d-ribosylamine → H+ + phosphate + adp c10h12n5o10p2 + n1-(5-phospho-d-ribosyl)glycinamide in the cytosol. phosphoribosylglycinamide synthase (EC 6.3.4.13), encoded by Gart.
- 10-formyltetrahydrofolate + n1-(5-phospho-d-ribosyl)glycinamide → H+ + 5,6,7,8-tetrahydrofolate + n2-formyl-n1-(5-phospho-d-ribosyl)glycinamide in the cytosol. phosphoribosylglycinamide formyltransferase (EC 2.1.2.2), encoded by Gart.
- atp c10h12n5o13p3 + h2o + l-glutamine + n2-formyl-n1-(5-phospho-d-ribosyl)glycinamide → H+ + l-glutamate(1-) + phosphate + adp c10h12n5o10p2 + 2-(formamido)-n1-(5-phospho-d-ribosyl)acetamidine in the cytosol. phosphoribosylformylglycinamidine synthase (EC 6.3.5.3), encoded by Pfas.
- atp c10h12n5o13p3 + 2-(formamido)-n1-(5-phospho-d-ribosyl)acetamidine → 2 H+ + phosphate + adp c10h12n5o10p2 + 5-amino-1-(5-phospho-d-ribosyl)imidazole in the cytosol. 2-(Formamido)-N1-(5-phosphoribosyl)acetamidine cyclo-ligase (ADP-forming) Purine metabolism EC:6.3.3.1, encoded by Gart.
- co2 + 5-amino-1-(5-phospho-d-ribosyl)imidazole ⇌ H+ + 5-amino-1-(5-phospho-d-ribosyl)imidazole-4-carboxylate in the cytosol. phosphoribosylaminoimidazole carboxylase (EC 4.1.1.21), encoded by Paics.
- l-aspartate(1-) + atp c10h12n5o13p3 + 5-amino-1-(5-phospho-d-ribosyl)imidazole-4-carboxylate ⇌ H+ + phosphate + adp c10h12n5o10p2 + (s)-2-[5-amino-1-(5-phospho-d-ribosyl)imidazole-4-carboxamido]succinate in the cytosol. phosphoribosylaminoimidazolesuccinocarboxamide synthase, encoded by Paics.
- (s)-2-[5-amino-1-(5-phospho-d-ribosyl)imidazole-4-carboxamido]succinate → fumarate + 5-amino-1-(5-phospho-d-ribosyl)imidazole-4-carboxamide in the cytosol. adenylosuccinate lyase, encoded by Adsl.
- 5-amino-1-(5-phospho-d-ribosyl)imidazole-4-carboxamide + 10-formyltetrahydrofolate ⇌ 5,6,7,8-tetrahydrofolate + 5-formamido-1-(5-phospho-d-ribosyl)imidazole-4-carboxamide in the cytosol. phosphoribosylaminoimidazolecarboxamide formyltransferase (EC 2.1.2.3), encoded by Atic.
- 5-formamido-1-(5-phospho-d-ribosyl)imidazole-4-carboxamide → h2o + imp c10h11n4o8p in the cytosol. IMP cyclohydrolase (EC 2.1.2.3, 3.5.4.10), encoded by Atic.
- h2o + imp c10h11n4o8p → phosphate + inosine in the cytosol. 5'-nucleotidase (IMP) (EC 3.1.3.5, 3.1.3.99), encoded by Nt5c2 or Nt5c1b or Nt5c1a or Nt5c3a or Nt5e.
- h2o + damp(2-) → phosphate + 2-deoxyadenosine in the lysosome. 5'-nucleotidase (dAMP), lysosome (EC 3.1.3.5, 3.1.3.89), encoded by Acp2 or Acp3 or Acp6 or Acp5.
- h2o + amp c10h12n5o7p → phosphate + adenosine in the lysosome. 5'-nucleotidase (AMP), lysosome (EC 3.1.3.5), encoded by Acp2 or Acp3 or Acp6 or Acp5.
- h2o + DGMP → phosphate + deoxyguanosine in the lysosome. 5'-nucleotidase (dGMP), lysosomal (EC 3.1.3.5, 3.1.3.89), encoded by Acp2 or Acp3 or Acp6 or Acp5.
- h2o + gmp c10h12n5o8p → phosphate + guanosine in the lysosome. 5'-nucleotidase (GMP), lysosome (EC 3.1.3.5), encoded by Acp2 or Acp3 or Acp6 or Acp5.
- h2o + diphosphate → H+ + 2 phosphate in the peroxisome. Pyrophosphate phosphohydrolase EC:3.6.1.1, encoded by Ppa1 or Lhpp or LOC100756805.
- diphosphate + amp c10h12n5o7p ⇌ adenine + 5-phospho-alpha-d-ribose 1-diphosphate in the extracellular space. AMP:pyrophosphate phosphoribosyltransferase Purine metabolism EC:2.4.2.7 (EC 2.4.2.8), encoded by Hprt1 and Aprt.
- h2o + gtp c10h12n5o14p3 → H+ + diphosphate + gmp c10h12n5o8p in the cytosol. Guanosine 5-triphosphate pyrophosphohydrolase Purine metabolism EC:3.6.1.19, encoded by Itpa.
- h2o + o2 + hypoxanthine → hydrogen peroxide + xanthine in the peroxisome. xanthine oxidase (EC 1.17.3.2), encoded by Xdh.
- h2o + NAD+ + xanthine → H+ + NADH + urate c5h4n4o3 in the peroxisome. xanthine dehydrogenase, peroxisomal (EC 1.17.1.4), encoded by Xdh.
- h2o + o2 + xanthine → hydrogen peroxide + urate c5h4n4o3 in the peroxisome. xanthine oxidase,peroxisomal (EC 1.17.3.2), encoded by Xdh.
- atp c10h12n5o13p3 [cytosol] + ADP [lysosome] → adp c10h12n5o10p2 [cytosol] + ATP [lysosome]. Postulated Transport Reaction, no gene assigned.

Genes: Slc25a17, Gart, Nt5c2, Nt5c1a, Nt5c3a, Nt5c, Nt5e, Nt5c1b, Nt5m, Ada, Adsl, Atic, Paics, Ppat, Acp2, Acp3, Acp6, Acp5, Pfas, Pnp, Ppa1, Lhpp, LOC100756805, Hprt1, Aprt, Itpa, Tpo, Prdx6, Xdh